Reactions with no subsystem in Streptococcus sp. FDAARGOS_520
Subsystem of 2420308.3 (emmamglass/Bacterial_Pathogens_GENRE_Database), a genome-scale metabolic model of Streptococcus sp. FDAARGOS_520. It holds 133 reactions and 132 genes.
Gene identifiers with a prefix, such as sace:GIY23_21310, appear to be sequence matches in KEGG and can belong to other species.

reaction | equation | compartment | EC | gene rule | PMID
rxn15833_c: 2-dehydro-L-idonate:NADP+ 5-oxidoreductase | 2-Dehydro-D-galactonate + NADP <-> NADPH + H+ + 2,5-diketo-D-gluconate | cytosol | 1.1.1.274 | sace:GIY23_21310 or plul:FOB45_24270 | -
rxn26310_c: Pled | 2 GTP <-> 2 PPi + cdiGMP + 2 H+ | cytosol | 2.7.7.65 | marn:LN42_03890 or din:Selin_0942 or gba:J421_2715 or mthr:MSTHT_0740 or eaa:I862_02625 or afl:Aflv_1936 or anb:ANA_C11942 or acp:A2cp1_1566 or asoc:CB4_03438 or pbj:VN24_15505 or nam:NAMH_1049 or caby:Cabys_1654 or twi:Thewi_2388 or tjr:TherJR_1765 | -
rxn06429_c: NADH:(quinone-acceptor) oxidoreductase | Vitamin K + NADH + H+ <-> Reduced Vitamin K + NAD | cytosol | 1.6.5.2 | apak:AP3564_02830 | -
rxn16439_c: L-lysine:[tRNA(Ile2)]-cytidine34 ligase (AMP-forming) | [tRNA(Ile2)]-cytidine34 + ATP + L-Lysine <-> [tRNA(Ile2)]-lysidine34 + H2O + PPi + AMP | cytosol | 6.3.4.19 | sag:SAG0014 | -
rxn31708_c: CTP: 2-C-Methyl-D-erythritol 4-phosphate cytidylyltransferase | PPi + 4--cytidine5-diphospho-2-C-methyl-D-erythritol -> CTP + 2-C-methyl-D-erythritol4-phosphate + ADP | cytosol | 2.7.7.60 | sagl:GBS222_1167 | -
rxn16219_c: CTP,CTP,ATP:tRNA cytidylyl,cytidylyl,adenylyltransferase | tRNA precursor + ATP + 2 CTP <-> tRNA with a 3' CCA end + 3 PPi | cytosol | 2.7.7.72 | sag:SAG1341 or cni:Calni_0967 | -
rxn16223_c: ATP:tRNA adenylyltransferase | tRNA with a 3' CC + ATP <-> PPi + H+ + tRNA with a 3' CCA end | cytosol | 2.7.7.72 | sag:SAG1341 or cni:Calni_0967 | -
rxn16220_c: CTP:tRNA cytidylyltransferase | CTP + tRNA precursor <-> tRNA with a 3' cytidine + PPi | cytosol | 2.7.7.72 | sag:SAG1341 or cni:Calni_0967 | -
rxn16221_c: CTP:tRNA cytidylyltransferase | CTP + tRNA with a 3' cytidine <-> tRNA with a 3' CC + PPi + H+ | cytosol | 2.7.7.72 | sag:SAG1341 or cni:Calni_0967 | -
rna_rxn: RNA transcription | 0.5 CTP + 0.5 UTP + 2 ATP + 0.5 GTP + H2O -> RNA transcription + 2 ADP + 2 Phosphate + PPi | cytosol | - | - | -
biomass_GmPos: Biomass Reaction | 0.4 Protein biosynthesis + 0.15 RNA transcription + 0.05 DNA replication + 0.05 Lipid + 0.2 Cell Wall polymer + 0.2 Cofactor Pool + 20 H2O + 20 ATP -> Biomass + 20 ADP + 20 Phosphate | cytosol | - | - | -
rxn02875_c: N-Acetylmuramoyl-Ala amidohydrolase | N-Acetylmuramoyl-Ala + H2O <-> N-Acetyl-D-muramoate + L-Alanine | cytosol | 3.5.1.28 | srq:SR187_6300 or sip:N597_08650 or scg:SCI_1345 or aun:AWM73_00700 or aoe:Clos_2439 or stn:STND_1949 or roc:HF520_02550 or stk:STP_1257 or cdj:BFC22_03470 | -
rxn31601_c: Protein Synthesis C | 1.527 L-Glutamate + 0.044 Glycine + 1.153 L-Alanine + 5.7e-05 L-Lysine + 0.414 L-Aspartate + 0.096 L-Arginine + 0.612 L-Serine + 0.123 L-Methionine + 0.004 L-Tryptophan + 0.313 L-Phenylalanine + 0.244 L-Tyrosine + 1.509 L-Leucine + 0.091 L-Histidine + 0.762 L-Proline + 0.249 L-Valine + 0.175 L-Threonine + 0.464 L-Isoleucine + 0.031 L-Cystine <-> Protein | cytosol | - | - | -
rxn05787_c: rxn05787 | Protein <-> L-Glutamyl-tRNA-Glu | cytosol | - | - | -
rxn31475_c: L Glutamate Trna Glu Ligase Amp Forming | 33 ATP + 26 L-Glutamate + 12 tRNA-Glu <-> 22 PPi + 43 AMP + 39 H+ + 6 L-Glutamyl-tRNA-Glu | cytosol | - | - | -
rxn12192_c: protein synthesis reaction | 4.2 ATP + 0.05 L-Lysyl-tRNA + 0.13 L-Alanyl-tRNA + 0.07 L-Leucyl-tRNA + 0.03 L-Arginyl-tRNA + 0.04 Gln-tRNA(Gln) + 0.2 Glycyl-tRNA(Gly) + 0.02 L-Methionyl-tRNA + 0.04 L-Seryl-tRNA(Ser) + 0.08 L-Valyl-tRNA(Val) + 0.04 L-Prolyl-tRNA(Pro) + 0.02 L-Tyrosyl-tRNA(Tyr) + 0.04 L-Aspartyl-tRNA(Asp) + 0.04 L-Glutamyl-tRNA-Glu + 0.01 L-Histidyl-tRNA(His) + 0.05 L-Threonyl-tRNA(Thr) + 0.02 L-Cysteinyl-tRNA(Cys) + 0.05 L-Isoleucyl-tRNA(Ile) + 0.04 Asn-tRNA(Asn) + 0.02 L-Phenylalanyl-tRNA(Phe) + 0.01 L-Tryptophanyl-tRNA(Trp) <-> 4.2 ADP + 4.2 Phosphate + 0.0988 Protein + 0.02 tRNA(Tyr) + 0.13 tRNA(Ala) + 0.03 tRNA(Arg) + 0.04 tRNA(Asn) + 0.04 tRNA(Asp) + 0.02 tRNA(Cys) + 0.04 tRNA(Gln) + 0.04 tRNA-Glu + 0.2 tRNA(Gly) + 0.01 tRNA(His) + 0.05 tRNA(Ile) + 0.07 tRNA(Leu) + 0.05 tRNA(Lys) + 0.02 tRNA(Met) + 0.02 tRNA(Phe) + 0.04 tRNA(Pro) + 0.04 tRNA(Ser) + 0.05 tRNA(Thr) + 0.01 tRNA(Trp) + 0.08 tRNA(Val) | cytosol | - | - | -
rxn06646_c: Ubiquitin Thiolesterase Otubain-Like Protein | N6,N6,N6-Trimethyl-L-lysine + Protein <-> Protein N6,N6,N6-trimethyl-L-lysine + H2O | cytosol | 3.4.-.- | - | -
rxn05296_c: Protein synthesis (B. subtilis) | 0.4928 L-Glutamate + 0.7723 Glycine + 0.5051 L-Alanine + 0.6114 L-Lysine + 0.2801 L-Aspartate + 0.3653 L-Arginine + 0.4928 L-Glutamine + 0.4091 L-Serine + 0.2145 L-Methionine + 0.1028 L-Tryptophan + 0.3329 L-Phenylalanine + 0.2097 L-Tyrosine + 0.1073 L-Cysteine + 0.6555 L-Leucine + 0.1546 L-Histidine + 0.3041 L-Proline + 0.2801 L-Asparagine + 0.5807 L-Valine + 0.3526 L-Threonine + 0.5107 L-Isoleucine <-> Protein | cytosol | - | - | -
protein_rxn: Protein biosynthesis | 0.5 L-Alanine + 0.25 L-Arginine + 0.5 L-Asparagine + 0.5 L-Aspartate + 0.05 L-Cysteine + 0.25 L-Glutamine + 0.5 L-Glutamate + 0.5 Glycine + 0.05 L-Histidine + 0.5 L-Isoleucine + 0.5 L-Leucine + 0.5 L-Lysine + 0.25 L-Methionine + 0.5 L-Phenylalanine + 0.25 L-Proline + 0.5 L-Serine + 0.5 L-Threonine + 0.05 L-Tryptophan + 0.25 L-Tyrosine + 0.5 L-Valine + H2O + 20 ATP -> Protein biosynthesis + 20 ADP + 20 Phosphate | cytosol | - | - | -
rxn32810_c: 3'(2'),5'-BISPHOSPHATE-NUCLEOTIDASE-RXN | Adenosine 3-5-bisphosphate + H2O -> Phosphate + AMP | cytosol | 3.1.3.7 | cdc:CD196_1175 or dal:Dalk_2742 or kst:KSMBR1_2007 or sag:SAG0537 | -
rxn15042_c: (Deoxyribonucleotide)n:5'-phospho-(deoxyribonucleotide)m ligase (AMP-forming) | DNA 5'-phosphate + ATP <-> DNA + PPi + AMP | cytosol | 6.5.1.1 | phh:AFB00_26510 or brh:RBRH_00476 | -
rxn15043_c: (Deoxyribonucleotide)n:5'-phospho-(deoxyribonucleotide)m ligase (AMP-forming, NMN-forming) | NAD + DNA 5'-phosphate <-> Nicotinamide ribonucleotide + AMP + DNA | cytosol | 6.5.1.2 | sak:SAK_0973 or rum:CK1_05510 or eex:EZJ17_02505 | -
rxn06620_c: Dolichyl-Diphosphooligosaccharide:Protein-L-Asparagine Oligopolysaccharidotransferase | Protein asparagine + Oligosaccharide-PP-Dol <-> Glycoprotein with the oligosaccharide chain attached by N-glycosyl linkage to protein L-asparagine + Dolichyl diphosphate | cytosol | 2.4.1.119, 2.4.99.18 | nga:Ngar_c06000 | -
rxn03372_c: ATP:adenylylsulfate 3'-phosphotransferase | Adenylylselenate + ATP <-> 3'-Phosphoadenylylselenate + ADP + H+ | cytosol | 2.7.1.25 | gur:Gura_3828 or fer:FNB15_04195 or mym:A176_004709 or cfm:BJL90_12025 or rpd:RPD_1153 or xau:Xaut_1400 | -
rxn31397_c: Methanol Hydrogen Peroxide Oxidoreductase | H2O2 + Methanol -> Formaldehyde + 2 H2O | cytosol | 1.11.1.21, 1.11.1.6, 1.11.1.7 | rsa:RSal33209_0845 | -
rxn15078_c: 6-Phospho-Beta-D-Glucosyl-(1->4)-D-Glucose 6-Phosphoglucohydrolase | cellobiose 6-phoshate + H2O <-> beta-D-Glucose + beta-D-Glucose 6-phosphate | cytosol | 3.2.1.86 | sag:SAG0791 or sagm:BSA_11720 or sof:NCTC11214_02786 | -
rxn03272_c: 4-Carboxy-4-hydroxy-2-oxoadipate hydro-lyase | 4-Carboxy-4-hydroxy-2-oxoadipate <-> 4-Carboxy-2-oxo-3-hexenedioate + H2O | cytosol | 4.2.1.80 | ebw:BWG_0239 | -
rxn33497_c: Fructokinase | ATP + D-Fructose <-> ADP + H+ + D-fructose-6-phosphate | cytosol | 2.7.1.1, 2.7.1.4 | sag:SAG1689 | -
rxn06869_c: Udp-Glucose:1,2-Diacyl-3-O-(Alpha-D-Glucopyranosyl)-Sn-Glycerol (1->2) Glucosyltransferase | 1,2-Diacyl-3-O-(alpha-D-glucopyranosyl)-sn-glycerol + UDP-glucose <-> Glcalpha1->2Glcalpha1->3acyl2Gro + UDP | cytosol | 2.4.1.208 | abae:CL176_09770 or sag:SAG0709 | -
rxn14132_c: [enzyme]-S-sulfanylcysteine:tRNA-uridine sulfurtransferase(ATP-hydrolysing) | tRNA uridine + C15812 + ATP <-> C15811 + tRNA containing s2U + PPi + AMP | cytosol | 2.8.1.4 | sag:SAG2144 | -
rxn14208_c: tRNA uridine 5-carboxymethylaminomethyl modification | Glycine + 5-Formyltetrahydrofolate + tRNA containing s2U + AH2 <-> tRNA containing cnm5s2U + H2O + Tetrahydrofolate + A | cytosol | - | amw:U370_05005 or san:gbs2101 or bts:Btus_3319 or lot:AXF11_05490 or bbay:A4V04_10485 or tav:G4V39_07830 or cpip:CJF12_00870 or sag:SAG0876 or lgo:JCM16774_2276 | -
rxn03282_c: rxn03282 | 5beta-Cholestane-3alpha,7alpha,26-triol + NAD <-> 3alpha,7alpha-Dihydroxy-5beta-cholestan-26-al + NADH + H+ | cytosol | 1.1.1.1 | sag:SAG0428 or std:SPPN_10495 | -
rxn31314_c: Starch Synthase | ADPglucose <-> ADP + Amylose | cytosol | 2.4.1.21 | tcb:TCARB_0721 or sag:SAG0856 or bage:BADSM9389_16620 | -
rxn31229_c: 1,4-alpha-glucan branching enzyme / starch branching enzyme class II (SBE2-1) | 2 Amylose <-> Starch | cytosol | 2.4.1.18 | sag:SAG0853 | -
rxn34305_c: [matodextrin has been excluded, C unbalanced]beta-amylase (BMY1) / 1,4-alpha-D-glucan maltohydrolase | H2O + Starch <-> Maltose | cytosol | 3.2.1.2 | sag:SAG0708 | -
rxn31228_c: Alpha-Amylase, Amy3, Putative / 1,4-Alpha-D-Glucan Glucanohydrolase, Putative | Starch <-> Dextrin | cytosol | 3.2.1.1 | sag:SAG0708 | -
rxn34303_c: Isomaltase | Dextrin + 2 H2O <-> 2 ALPHA-D-GLUCOSE | cytosol | 3.2.1.10 | cbe:Cbei_0735 | -
rxn15596_c: R06199 | H2O + Dextrin <-> ALPHA-D-GLUCOSE | cytosol | 3.2.1.10, 3.2.1.3 | cbe:Cbei_0735 | -
rxn33894_c: ADP Glucose Pyrophosphorylase | 50 ATP + 50 Glucose-1-phosphate <-> 50 ADP + 50 PPi + Starch | cytosol | 2.7.7.27 | - | -
rxn31476_c: R05617_c | 14 Farnesylfarnesylgeraniol + 37 1-4-Dihydroxy-2-naphthoate <-> 47 2dmmq7 + 27 CO2 + 14 PPi + 135 H+ | cytosol | - | sag:SAG1744 | -
rxn11663_c: 4-(phosphonooxy)threonine:NAD oxidoreductase | NAD + 4-(Phosphonooxy)-threonine -> NADH + CO2 + 3-Amino-2-oxopropyl phosphate | cytosol | 1.1.1.262 | rhj:HZY79_12550 | -
rxn06741_c: Udp-N-Acetyl-D-Galactosamine:D-Glucuronyl-N-Acetyl-1,3-Beta-D-Galactosaminylproteoglycan Beta-1,4-N-Acetylgalactosaminyltransferase | D-Glucuronyl-N-acetyl-1,3-beta-D-galactosaminylproteoglycan + UDP-N-acetyl-D-galactosamine <-> N-Acetyl-beta-D-galactosaminyl-1,4-beta-D-glucuronyl-N-acetyl-1,3- beta-D-galactosaminylproteoglycan + UDP | cytosol | 2.4.1.175 | this:HZT40_01845 | -
rxn01684_c: Purine-Nucleoside:Phosphate Ribosyltransferase | Purine + Ribose 1-phosphate -> Nebularine + Phosphate | cytosol | 2.4.2.1 | sag:SAG1180 or sag:SAG1178 | -
rxn32605_c: dTDPglucose 4-epimerase | dTDPglucose <-> dTDP-galactose | cytosol | 5.1.3.2 | sag:SAG1923 or erf:FIU90_05980 | -
rxn31730_c: L-serine:tRNASec ligase (AMP-forming) | tRNA(Sec) + ATP + L-Serine <-> L-Seryl-tRNA(Sec) + 2 ADP + PPi + AMP | cytosol | 6.1.1.11 | sag:SAG0356 | -
rxn06522_c: Monocarboxylic acid amide amidohydrolase | Monocarboxylic acid amide + H2O <-> Carboxylic acid + NH3 | cytosol | 3.5.1.4 | lagg:B0E33_10030 or sag:SAG1611 or sag:SAG1474 | -
rxn31840_c: Cellulose Synthase (Udp-Forming) | UDP-glucose <-> UDP + Cellulose | cytosol | 2.4.1.12 | bgy:BGLY_4536 | -
rxn15597_c: R06200 | 2 Cellulose + H2O <-> CELB | cytosol | 3.2.1.4, 3.2.1.91 | kcr:Kcr_1605 or amo:Anamo_1093 | -
rxn34626_c: (S)-2-Acetolactate pyruvate-lyase (carboxylating) | Pyruvate + 2-Hydroxyethyl-ThPP <-> (2S)-2-hydroxy-2-methyl-3-oxobutanoate + TPP | cytosol | 2.2.1.6 | san:gbs1265 | -
rxn31792_c: (S)-2-Aceto-2-hydroxybutanoate pyruvate-lyase (carboxylating) | 2-Oxobutyrate + 2-Hydroxyethyl-ThPP <-> 2-Aceto-2-hydroxybutanoate + TPP | cytosol | 2.2.1.6 | san:gbs1265 | -
rxn33391_c: 2-Acetolactate pyruvate-lyase (carboxylating) | Pyruvate + 2-Hydroxyethyl-ThPP <-> TPP + ALCTT | cytosol | 2.2.1.6 | san:gbs1265 | -
rxn33937_c: Lumped Isoleucine Synthesis | NADPH + H+ + 2-Aceto-2-hydroxybutanoate <-> H2O + NADP + 3MOP | cytosol | 1.1.1.86, 4.2.1.9 | - | -
rxn31430_c: Atp R Mevalonate 5 Phosphotransferase | 2 Mevalonic acid + 9 ATP -> 9 5-phosphomevalonate + 9 ADP + 11 H+ | cytosol | - | sag:SAG1326 | -
rxn34789_c: glutathione-disulfide reductase | NADH + H+ + Oxidized glutathione <-> NAD + 2 GSH | cytosol | 1.8.1.7 | llm:llmg_2331 or sag:SAG1375 | -
rxn04897_c: 2-(S-Glutathionyl)acetyl chloride:glutathione R-transferase | GSH + 2-(S-Glutathionyl)acetyl chloride <-> 2-(S-Glutathionyl)acetyl glutathione | cytosol | 2.5.1.18 | - | -
rxn08521_c: Reduced-Riboflavin:Nad+ Oxidoreductase | NADH + 2 H+ + Riboflavin <-> Reduced riboflavin + NAD | cytosol | 1.5.1.30, 1.5.1.41 | lpw:LpgJCM5343_16810 | -
rxn08458_c: Fadh2:Nad+ Oxidoreductase | NADH + FAD + H+ <-> FADH2 + NAD | cytosol | 1.5.1.37 | lpw:LpgJCM5343_16810 | -
rxn38078_c: Dihydrolipoamide Dehydrogenase | Dihydrolipoamide + NAD <-> NADH + H+ + Lipoamide | cytosol | 1.8.1.4 | oih:OB1415 or sag:SAG0881 or ckn:Calkro_1927 | -
rxn38276_c: PYRUVATEDECARB-RXN | Lipoamide + Pyruvate + H+ -> S-Acetyldihydrolipoamide + CO2 | cytosol | 1.2.4.1 | sag:SAG0879 or sag:SAG0878 | -
rxn30541_c: 3-Methyl-2-Oxobutanoate:Lipoamide Oxidoreductase(Decarboxylating And Acceptor-2-Methylpropanoylating) | 3-Methyl-2-oxobutanoate + H+ + Lipoamide -> S-(2-Methylpropionyl)-dihydrolipoamide + CO2 | cytosol | 1.2.4.4 | vbs:EGM51_15505 | -
rxn31250_c: 2-oxoisovalerate dehydrogenase, putative / 3-methyl-2-oxobutanoate dehydrogenase, putative / branched-chain alpha-keto acid dehydrogenase E1 alpha subunit, putative | 2-Oxo-3-methylvalerate + H+ + Lipoamide <-> S-(2-Methylbutanoyl)-dihydrolipoamide + CO2 | cytosol | 1.2.4.4 | vbs:EGM51_15505 | -
rxn06031_c: 4-Methyl-2-Oxopentanoate:[Dihydrolipoyllysine-Residue (2-Methylpropanoyl)Transferase] Lipoyllysine 2-Oxidoreductase (Decarboxylating, Acceptor-2-Methylpropanoylating) | 4MOP + Lipoamide <-> S-(3-Methylbutanoyl)-dihydrolipoamide-E + CO2 | cytosol | 1.2.4.4 | vbs:EGM51_15505 | -
rxn16485_c: UDP-glucose:ditrans,octacis-undecaprenyl-phosphate glucose phosphotransferase | (2Z,6Z,10Z,14Z,18Z,22Z,26Z,30Z,34E,38E)-3,7,11,15,19,23,27,31,35,39,43-undecamethyltetratetraconta-2,6,10,14,18,22,26,30,34,38,42-undecaen-1-yl phosphate + UDP-glucose <-> alpha-D-Glucopyranosyl-diphospho-ditrans,octacis-undecaprenol + UMP | cytosol | 2.7.8.31 | pbor:BSF38_00473 | -
rxn32425_c: Cyanoglycoside glucohydrolase | Cyanoglycoside + H2O <-> Cyanohydrin + D-Glucose | cytosol | 3.2.1.21 | now:GBF35_11770 | -
rxn31408_c: Hydrogen Sulfide Nadp Oxidoreductase | 3 H2O + NADP + H2S <-> NADPH + 5 H+ + Sulfite | cytosol | - | git:C6V83_07625 | -
rxn33241_c: O3-Acetyl-L-serine acetate-lyase (adding hydrogen sulfide) | H2S2O3 + O-Acetyl-L-serine + trdrd <-> Acetate + H+ + Sulfite + L-Cysteine + trdox | cytosol | 2.5.1.47, 2.5.1.49 | mbry:B1812_01580 or sag:SAG0334 or tpi:TREPR_0229 | -
rxn13428_c: biotin-synthase--ala-L-producing | Dethiobiotin + 2 S-Adenosyl-L-methionine + L-Cysteine -> L-Alanine + 2 L-Methionine + BIOT + 2 Deoxyadenosine | cytosol | - | - | -
rxn45088_c | L-Methionine + H+ -> S-Adenosyl-L-methionine + Homocysteine | cytosol | 2.1.1.10 | - | -
rxn07214_c: S-adenosyl-L-methionine:rRNA (guanine-N2-)-methyltransferase | S-Adenosyl-L-methionine + rRNA <-> rRNA containing N2-methylguanine + S-Adenosyl-homocysteine | cytosol | 2.1.1.171, 2.1.1.172, 2.1.1.173 | lali:LA20249_11040 or cate:C2869_14750 or dsf:UWK_00711 or mfe:Mefer_1472 or saca:FFV09_07745 or vte:BHY08_09145 or sag:SAG0452 or mff:MFFC18_28560 or fnu:FN0907 or sag:SAG0952 or halk:CUU95_12975 | -
rxn11548_c: S-Adenosyl-L-methionine:tRNA (guanine-N1-)-methyltransferase | tRNA guanine + S-Adenosyl-L-methionine <-> tRNA containing N1-methylguanine + S-Adenosyl-homocysteine + H+ | cytosol | - | sag:SAG1354 or bcv:Bcav_2537 | -
rxn07213_c: S-adenosyl-L-methionine:rRNA (guanine-N1-)-methyltransferase | S-Adenosyl-L-methionine + rRNA <-> rRNA containing N1-methylguanine + S-Adenosyl-homocysteine | cytosol | 2.1.1.187, 2.1.1.188, 2.1.1.51 | sag:SAG1778 | -
rxn04051_c: precorrin-6Y C5,15-methyltransferase (decarboxylating) | Cobalt-precorrin 6B + 2 S-Adenosyl-L-methionine <-> Cobalt-precorrin 8 + CO2 + 2 S-Adenosyl-homocysteine + H+ | cytosol | 2.1.1.132 | mfe:Mefer_0878 | -
rxn23650_c: Glycine/Sarcosine/Dimethylglycine N-Methyltransferase | 3 S-Adenosyl-L-methionine + Glycine <-> 3 S-Adenosyl-homocysteine + 3 H+ + BET | cytosol | 2.1.1.162 | - | -
cofactor_rxn: Cofactor Pool | 0.005 Mn2+ + 0.005 Mg + 0.005 Na+ + 0.005 Ca2+ + 0.005 K+ + 0.005 BIOT + 0.005 PAN + 0.005 Pyridoxol + 0.005 Folate + 0.005 Nicotinamide + 0.005 ABEE + 0.005 Riboflavin + 0.005 Thiamin + 0.005 Co2+ + 0.005 Fe2+ + 0.005 Cl- + 0.005 Acetyl-CoA + 0.0005 CoA + 0.0005 FAD + 0.005 NAD + 0.005 NADH + 0.005 NADP + 0.005 NADPH + 0.005 ATP + 0.005 ADP + 0.5 Phosphate + 0.005 PPi + 0.005 GTP + 0.005 GDP -> Cofactor Pool | cytosol | - | - | -
rxn11118_c: rxn11118 | 2 L-Cysteine -> 2 H+ + L-Cystine | cytosol | - | - | -
rxn06648_c: 2'-Deoxyribonucleoside Triphosphate:Oxydized-Thioredoxin 2'-Oxidoreductase | 2'-Deoxyribonucleoside triphosphate + H2O + trdox <-> Ribonucleoside triphosphate + trdrd | cytosol | 1.17.4.2 | cst:CLOST_2257 | -
rxn06485_c: tRNA-guanine:queuine tRNA-ribosyltransferase | Base Q + tRNA guanine <-> tRNA queuine + Guanine | cytosol | 2.4.2.29 | sag:SAG0396 or psf:PSE_3210 | -
rxn15882_c: ATP:N-acetyl-D-glucosamine 1-phosphotransferase | ATP + N-Acetyl-beta-D-glucosamine <-> 2-acetamido-2-deoxy-1-O-phosphonato-alpha-D-glucopyranose + ADP + H+ | cytosol | 2.7.1.162 | sgn:SGRA_0649 | -
rxn31394_c: Udp Glucose Nad 6 Oxidoreductase | H2O + NAD + UDP-glucose -> NADH + 4 H+ + UDPglucuronate | cytosol | - | sst:SSUST3_0748 | -
rxn07241_c: Alpha-D-Glucuronate:N-Acetyl-Beta-D-Galactosaminyl-(1->4)-Beta-D-Glucuronosyl-Proteoglycan 3-Beta-Glucuronosyltransferase | N-Acetyl-beta-D-galactosaminyl-(1->4)-beta-D- glucuronosylproteoglycan + UDPglucuronate <-> beta-D-Glucuronosyl-(1->3)-N-acetyl-beta-D-galactosaminyl-(1->4)- beta-D-glucuronosylproteoglycan + UDP | cytosol | 2.4.1.226 | this:HZT40_01845 | -
rxn34191_c: Acylphosphatase | H2O + 1,3-Bisphospho-D-glycerate -> Phosphate + H+ + 3-Phosphoglycerate | cytosol | 3.6.1.7 | sag:SAG1607 | -
rxn42256_c | CoA -> Acetyl-CoA + Choline | cytosol | 2.3.1.6 | - | -
rxn34705_c: Acetyl-Coa Carboxylase (Biotin-Dependent) | Carboxybiotin-carboxyl-carrier protein + Acetyl-CoA <-> Malonyl-CoA + Holo-[carboxylase] | cytosol | 6.4.1.2 | sag:SAG0353 or sag:SAG0354 | -
rxn34708_c: biotin carboxylase | ATP + H2CO3 + Holo-[carboxylase] <-> ADP + Phosphate + H+ + Carboxybiotin-carboxyl-carrier protein | cytosol | 6.3.4.14 | sag:SAG0352 | -
rxn15875_c: acetyl-CoA:phosphinothricin N-acetyltransferase | L-2-Amino-4-(hydroxymethylphosphinyl)butanoate + Acetyl-CoA <-> N-Acetylphinothricin + CoA + H+ | cytosol | 2.3.1.183 | ag:CAA35093 | -
rxn09462_c: fatty acid oxidation (octanoyl-CoA), peroxisomal | Octanoyl-CoA + 3 H2O + 3 NAD + 3 O2 + 3 CoA <-> 3 NADH + 4 Acetyl-CoA + 3 H2O2 + 3 H+ | cytosol | - | - | -
rxn11744_c: choline oxidase | H2O + 2 O2 + Choline -> BET + 2 H2O2 + H+ | cytosol | 1.1.3.17 | - | -
teichoicacid_rxn: Teichoic acid biosynthesis | N-Acetyl-beta-D-mannosaminyl-1,4-N-acetyl-D- glucosaminyldiphosphoundecaprenol + CDPglycerol -> Teichoic acid + CMP | cytosol | - | - | -
GmPos_cellwall: Gram positive cell wall biosynthesis | 0.05 Teichoic acid + 1.5 generic peptidoglycan (mass) -> Cell Wall polymer | cytosol | - | - | -
rxn08200_c: CDP-Diacylglycerol pyrophostatase (n-C14:0) | CDP-1,2-ditetradecanoylglycerol + H2O <-> 1,2-ditetradecanoyl-sn-glycerol 3-phosphate + CMP + H+ | cytosol | 3.6.1.26 | - | -
rxn08084_c: 1-tetradecanoyl-sn-glycerol 3-phosphate O-acyltransferase (n-C14:0) | 1-tetradecanoyl-sn-glycerol 3-phosphate + H+ + Myristoyl-ACP <-> 1,2-ditetradecanoyl-sn-glycerol 3-phosphate + ACP | cytosol | 2.3.1.51 | - | -
rxn14402_c: acyl-ACP:1-acyl-sn-glycerol-3-phosphate 2-O-acyltransferase | Acyl-[acyl-carrier protein] + 1-Acyl-sn-glycerol 3-phosphate <-> 1,2-diacyl-sn-glycerol 3-phosphate + ACP | cytosol | 2.3.1.51 | sag:SAG0780 | -
rxn07123_c: glycoprotein-phosphatidylinositol phosphatidohydrolase | H2O <-> 1,2-diacyl-sn-glycerol 3-phosphate | cytosol | 3.1.4.50 | - | -
rxn14401_c: acyl-ACP:sn-glycerol-3-phosphate 1-O-acyltransferase | Glycerol-3-phosphate + Acyl-[acyl-carrier protein] <-> 1-Acyl-sn-glycerol 3-phosphate + ACP | cytosol | 2.3.1.15 | sagm:BSA_12330 or sag:SAG0022 | -
rxn42534_c | ATP + SALC + ACP <-> PPi + AMP | cytosol | - | - | -
rxn08547_c: glycerol-3-phosphate acyltransferase (C14:0) | Glycerol-3-phosphate + Myristoyl-ACP <-> ACP + 1-tetradecanoyl-sn-glycerol 3-phosphate | cytosol | 2.3.1.15 | - | -
rxn45209_c | ATP + ocdca + ACP <-> PPi + AMP | cytosol | - | - | -
rxn08295_c: diacylglycerol kinase (n-C14:0) | ATP + 1,2-Diacyl-sn-glycerol ditetradecanoyl <-> ADP + 1,2-ditetradecanoyl-sn-glycerol 3-phosphate | cytosol | 2.7.1.107 | - | -
rxn10737_c: CDP diacylglycerol inositon 3-phosphatidyltransferase | CDP-1,2-dihexadecanoylglycerol + L-Inositol <-> 1-Phosphatidyl-myo-inositol + CMP + H+ | cytosol | - | - | -
rxn10633_c: phospholipase C | H2O + 1-Phosphatidyl-myo-inositol <-> 1,2-Diacyl-sn-glycerol dihexadecanoyl + H+ + Inositol 1-phosphate | cytosol | - | - | -
rxn10280_c: palmitoyl-UDP-glucosyltransferase (monoglucosyl) | UDP-glucose + 1,2-Diacyl-sn-glycerol dihexadecanoyl <-> UDP + Monoglucosyl-1,2 dipalmitoylglycerol | cytosol | - | - | -
lipid_rxn: Lipid composition | 0.005 Phosphatidylglycerophosphate ditetradecanoyl + 0.005 Phosphatidylglycerophosphate dihexadecanoyl + 0.005 Phosphatidylglycerol dioctadecanoyl + 0.005 Diglucosyl-1,2 dipalmitoylglycerol + 0.005 Diglucosyl-1,2 dimyristoylglycerol + 0.005 Monoglucosyl-1,2 dipalmitoylglycerol + 0.005 Monoglucosyl-1,2 dimyristoylglycerol -> Lipid | cytosol | - | - | -
rxn10271_c: palmitoyl-UDP-glucosyltransferase (diglucosyl) | UDP-glucose + Monoglucosyl-1,2 dipalmitoylglycerol <-> UDP + Diglucosyl-1,2 dipalmitoylglycerol | cytosol | - | - | -
rxn09358_c: UDP-N-acetylmuramate:L-alanyl-gamma-D-glutamyl-meso-diaminopimelate ligase | L-alanine-D-glutamate-meso-2,6-diaminoheptanedioate + ATP + UDP-MurNAc <-> ADP + Phosphate + H+ + UDP-N-acetylmuramoyl-L-alanyl-D-gamma-glutamyl-meso-2-6-diaminopimelate | cytosol | - | - | -
rxn20606_c: PRDABST-RXN | NADH + H+ + D-Proline <-> NAD + 5-Aminopentanoate | cytosol | 1.21.4.1 | - | -
peptidoglycan_rxn: Peptidoglycan synthesis | Undecaprenyl-diphospho-N-acetylmuramoyl-(N-acetylglucosamine)-L-alanyl-gamma-D-glutamyl-L-lysyl-D-alanyl-D-alanine + Undecaprenyl-diphospho-N-acetylmuramoyl--N-acetylglucosamine-L-ala-D-glu-meso-2-6-diaminopimeloyl-D-ala-D-ala + 4 ATP + H2O -> generic peptidoglycan (mass) + Bactoprenyl diphosphate + 0.5 D-Alanine + 4 ADP + 4 Phosphate | cytosol | - | - | -
rxn14121_c: UDP-N-acetylmuramoyl-L-alanyl-gamma-D-glutamyl-L-lysyl-D-alanyl-D-alanine carboxypeptidase | H2O + UDPMurAc(oyl-L-Ala-D-gamma-Glu-L-Lys-D-Ala-D-Ala) <-> UDP-N-acetylmuramoyl-L-alanyl-D-glutamyl-L-lysyl-D-alanine + D-Alanine | cytosol | - | - | -
rxn06744_c: Udp-N-Acetylmuramoyl-L-Alanyl-Gamma-D-Glutamyl-L-Lysyl-D-Alanyl-D-Alanine Carboxypeptidase | H2O + UDP-N-acetylmuramoyl-L-alanyl-D-glutamyl-L-lysyl-D-alanyl-D-alanine <-> UDP-N-acetylmuramoyl-L-alanyl-D-glutamyl-L-lysyl-D-alanine + D-Alanine | cytosol | 3.4.17.8 | - | -
rxn07095_c: mycothiol:NAD(P)+ oxidoreductase | NADH + H+ -> 2 NAD | cytosol | 1.8.1.15 | - | -
rxn08773_c: L-alanyl-gamma-D-glutamyl-meso-diaminopimelate hydrolase | H2O + L-alanine-D-glutamate-meso-2,6-diaminoheptanedioate <-> L-alanine-D-glutamate + meso-2,6-Diaminopimelate | cytosol | - | - | -
rxn16346_c: ubiquinol:O2 oxidoreductase | O2 + 2 QH2 <-> 2 H2O + 2 Q | cytosol | 1.10.3.10, 1.10.3.11 | - | -
rxn23024_c: Pyridoxal 5'-Phosphate Synthase (Glutamine Hydrolyzing) | NH3 + ribose-5-phosphate + Glyceraldehyde3-phosphate -> 4 H2O + Phosphate + Pyridoxal phosphate + H+ | cytosol | 4.3.3.6 | - | -
rxn44864_c | L-Tyrosine <-> Phenol + Dehydroalanine | cytosol | - | - | -
rxn01047_c: rxn01047 | L-Valine -> 3-Oxo-2-methylpropanoate | cytosol | - | - | -
rxn10281_c: myristoyl-UDP-glucosyltransferase (monoglucosyl) | 1,2-Diacyl-sn-glycerol ditetradecanoyl + UDP-glucose <-> UDP + Monoglucosyl-1,2 dimyristoylglycerol | cytosol | - | - | -
rxn10272_c: myristoyl-UDP-glucosyltransferase (diglucosyl) | UDP-glucose + Monoglucosyl-1,2 dimyristoylglycerol <-> UDP + Diglucosyl-1,2 dimyristoylglycerol | cytosol | - | - | -
rxn18910_c: Sodium Pump | H2O [extracellular] + 3 Na+ [extracellular] + ATP [cytosol] + 2 K+ [extracellular] <-> ADP [cytosol] + Phosphate [cytosol] + H+ [cytosol] + 2 K+ [cytosol] + 3 Na+ [cytosol] | several | 3.6.3.9, 7.2.2.l | - | -
rxn13440_c: carboxymycobactin-Fe3-unloading | iron-III--chelated-carboxymycobactin-T--R8-carbon--final-carbon-is-carboxyl-group <-> carboxymycobactin-T--R8-carbon--final-carbon-is-carboxyl-group + fe3 | cytosol | - | - | -
rxn13487_c: carboxymycobactin-synthesis | (R)-3-Hydroxybutanoate + ATP + 2 NADP + 3 O2 + 2 L-Lysine + L-Serine + SALC + Octanoyl-CoA <-> 5 H2O + 2 NADPH + ADP + Phosphate + CoA + CO2 + 4 H+ + carboxymycobactin-T--R8-carbon--final-carbon-is-carboxyl-group | cytosol | - | - | -
rxn28172_c: RXN-11041 | Selenide <-> Selenomethionine | cytosol | - | - | -
rxn03264_c: Atp:L-Selenomethione S-Adenosyltransferase | H2O + ATP + Selenomethionine <-> Se-Adenosylselenomethionine + Phosphate + PPi + H+ | cytosol | 2.5.1.6 | sag:SAG0831 | -
dna_rxn: DNA replication | dATP + 0.5 dCTP + TTP + 0.5 dGTP + 4 ATP + H2O -> DNA replication + 4 ADP + 4 Phosphate + PPi | cytosol | - | - | -
rxn41952_c | NADP + PPi + AMP + Allysine <-> ATP + NADPH + L-2-Aminoadipate | cytosol | - | - | -
rxn05017_c: acyl-CoA:malonyl-CoA C-acyltransferase (decarboxylating, oxoacyl- | Dihydromonacolin L -> 11 NADPH + S-Adenosyl-L-methionine + Acetyl-CoA + 10 H+ + 8 Malonyl-CoA | cytosol | 2.3.1.161 | - | -
rxn34161_c: JM_Cre_739 | <-> ADP + GTP | cytosol | - | - | -
rxn11204_c: Aminotransferase | L-Tryptophan + 4-methylthio 2-oxobutyrate -> L-Methionine + p-hydroxyphenylpyruvate | cytosol | - | - | -
rxn40941_c | Histamine + ATP + L-Glutamate -> ADP + Phosphate + H+ | cytosol | 6.3.2.18 | - | -
rxn08231_c: cardiolipin synthase (periplasmic, n-C18:0) | 2 Phosphatidylglycerol dioctadecanoyl <-> cardiolipin tetraoctadecanoyl + Glycerol | cytosol | - | - | -
rxn08224_c: cardiolipin hydrolase (periplasm, n-C18:0) | cardiolipin tetraoctadecanoyl + H2O <-> 1,2-dioctadecanoyl-sn-glycerol 3-phosphate + Phosphatidylglycerol dioctadecanoyl | cytosol | - | - | -
rxn09149_c: Phospholipase A2 (phosphatidate, n-C18:0) (periplasm) | 1,2-dioctadecanoyl-sn-glycerol 3-phosphate + H2O <-> ocdca + 1-octadecanoyl-sn-glycerol 3-phosphate + 2 H+ | cytosol | 3.1.1.4 | - | -
rxn08801_c: Lysophospholipase L1 (2-acylglycerophosphotidate, n-C18:0) (periplasm) | H2O + 1-octadecanoyl-sn-glycerol 3-phosphate <-> H+ + Glycerol-3-phosphate + ocdca | cytosol | 3.1.1.5 | - | -
rxn09109_c: Phosphatidylglycerol synthase (n-C14:0) | Glycerol-3-phosphate + CDP-1,2-ditetradecanoylglycerol <-> CMP + Phosphatidylglycerophosphate ditetradecanoyl | cytosol | 2.7.8.5 | - | -
rxn09111_c: Phosphatidylglycerol synthase (n-C16:0) | Glycerol-3-phosphate + CDP-1,2-dihexadecanoylglycerol <-> CMP + Phosphatidylglycerophosphate dihexadecanoyl | cytosol | 2.7.8.5 | - | -

Genes: sace:GIY23_21310, plul:FOB45_24270, marn:LN42_03890, din:Selin_0942, gba:J421_2715, mthr:MSTHT_0740, eaa:I862_02625, afl:Aflv_1936, anb:ANA_C11942, acp:A2cp1_1566, asoc:CB4_03438, pbj:VN24_15505, nam:NAMH_1049, caby:Cabys_1654, twi:Thewi_2388, tjr:TherJR_1765, apak:AP3564_02830, sag:SAG0014, lali:LA20249_11040, cate:C2869_14750, dsf:UWK_00711, mfe:Mefer_1472, saca:FFV09_07745, vte:BHY08_09145, sag:SAG0452, mff:MFFC18_28560, fnu:FN0907, sag:SAG0952, halk:CUU95_12975, sagl:GBS222_1167, amw:U370_05005, san:gbs2101, bts:Btus_3319, lot:AXF11_05490, bbay:A4V04_10485, tav:G4V39_07830, cpip:CJF12_00870, sag:SAG0876, lgo:JCM16774_2276, sag:SAG1341, cni:Calni_0967, srq:SR187_6300, sip:N597_08650, scg:SCI_1345, aun:AWM73_00700, aoe:Clos_2439, stn:STND_1949, roc:HF520_02550, stk:STP_1257, cdj:BFC22_03470, cdc:CD196_1175, dal:Dalk_2742, kst:KSMBR1_2007, sag:SAG0537, sag:SAG0879, sag:SAG0878, phh:AFB00_26510, brh:RBRH_00476, nga:Ngar_c06000, gur:Gura_3828, fer:FNB15_04195, mym:A176_004709, cfm:BJL90_12025, rpd:RPD_1153, xau:Xaut_1400, sak:SAK_0973, rum:CK1_05510, eex:EZJ17_02505, rsa:RSal33209_0845, sag:SAG0791, sagm:BSA_11720, sof:NCTC11214_02786, kcr:Kcr_1605, amo:Anamo_1093, ebw:BWG_0239, sag:SAG0353, sag:SAG0354, sag:SAG1689, vbs:EGM51_15505, abae:CL176_09770, sag:SAG0709, sag:SAG2144, sag:SAG0428, std:SPPN_10495, tcb:TCARB_0721, sag:SAG0856, bage:BADSM9389_16620, sag:SAG1744, rhj:HZY79_12550, sag:SAG1354, bcv:Bcav_2537, sag:SAG1778, this:HZT40_01845, sag:SAG1180, sag:SAG1178, sag:SAG1923, erf:FIU90_05980, mbry:B1812_01580, sag:SAG0334, tpi:TREPR_0229, sag:SAG0356, lagg:B0E33_10030, sag:SAG1611, sag:SAG1474, bgy:BGLY_4536, san:gbs1265, sag:SAG1326, mfe:Mefer_0878, llm:llmg_2331, sag:SAG1375, lpw:LpgJCM5343_16810, oih:OB1415, sag:SAG0881, ckn:Calkro_1927, cbe:Cbei_0735, pbor:BSF38_00473, sag:SAG0853, sag:SAG0780, now:GBF35_11770, git:C6V83_07625, sagm:BSA_12330, sag:SAG0022, sag:SAG0708, sag:SAG0352, cst:CLOST_2257, sag:SAG0396, psf:PSE_3210, sgn:SGRA_0649, sag:SAG0831, sst:SSUST3_0748, ag:CAA35093, sag:SAG1607